AGORA2 Shigella flexneri CDC 796 83: Pyruvate metabolism
Organism: Shigella flexneri CDC 796 83
23 reactions and 32 genes.

reaction | equation | compartment | EC | gene rule | PMID
ACALD: acetaldehyde dehydrogenase (acetylating) | Acetaldehyde + CoA + NAD+ <-> Acetyl-CoA + H+ + NADH | cytosol | 1.2.1.10 | SGF_RS09600 or SGF_RS11540 | -
ACCOACL: Acetyl-CoA:carbon-dioxide ligase (ADP-forming) | Acetyl-CoA + Carboxybiotin-carboxyl-carrier protein -> Holocarboxylase (biotin covalent bound to Lys residue of apoC) + Malonyl-CoA | cytosol | 6.4.1.2 | SGF_RS15725 and SGF_RS0124750 | -
POR4: Pyruvate-flavodoxin oxidoreductase (EC 1.2.7.-) | Acetyl-CoA + CO2 + Reduced ferredoxin <-> CoA + Oxidized ferredoxin + H+ + Pyruvate | cytosol | 1.2.7.1 | SGF_RS20275 | -
LDH_D: D-Lactate Dehydrogenase | D-lactate + NAD+ <-> H+ + NADH + Pyruvate | cytosol | 1.1.1.28 | SGF_RS20285 or SGF_RS08400 | -
PFL: pyruvate formate lyase | CoA + Pyruvate -> Acetyl-CoA + Formate | cytosol | 2.3.1.54 | (SGF_RS00115 or SGF_RS06105 or SGF_RS01995 or SGF_RS18990) or (SGF_RS01990 or SGF_RS00110 or SGF_RS06100) | -
PTAr: phosphotransacetylase | Acetyl-CoA + phosphate <-> Acetyl phosphate + CoA | cytosol | 2.3.1.8 | SGF_RS02480 | -
ACKr: acetate kinase | Acetate + ATP <-> Acetyl phosphate + ADP | cytosol | 2.7.2.1 | SGF_RS18995 or SGF_RS02485 | -
ACYP_2: acylphosphatase (2) | Acetyl phosphate + H2O -> Acetate + H+ + phosphate | cytosol | 3.6.1.7 | SGF_RS18380 | -
POX: pyruvate oxidase | H2O + Pyruvate + Ubiquinone-8 -> Acetate + CO2 + Ubiquinol-8 | cytosol | 1.2.2.2 | SGF_RS01655 | -
AKGS: 2-Oxogluterate synthase | CO2 + NADH + Succinyl-CoA -> 2-Oxoglutarate + CoA + NAD+ | cytosol | 1.2.4.2, 1.8.1.4, 2.3.1.61 | SGF_RS00555 | -
ALCD19: alcohol dehydrogenase (glycerol) | D-Glyceraldehyde + H+ + NADH <-> Glycerol + NAD+ | cytosol | 1.1.1.1 | SGF_RS20810 or SGF_RS11540 or SGF_RS07205 | -
LCADi: Lactaldehyde Dehydrogenase | H2O + (S)-lactaldehyde + NAD+ -> 2 H+ + L-lactate + NADH | cytosol | 1.2.1.22 | SGF_RS20815 | -
L_LACD: L-Lactate dehydrogenase, irreversible | 2 Ferricytochrome c + L-lactate -> 2 Ferrocytochrome C + 2 H+ + Pyruvate | cytosol | - | SGF_RS16770 | -
L_LACD2: L-Lactate dehydrogenase (ubiquinone) | L-lactate + Ubiquinone-8 -> Pyruvate + Ubiquinol-8 | cytosol | 1.1.2.3 | SGF_RS16770 | -
L_LACD3: L-Lactate dehydrogenase (menaquinone) | L-lactate + Menaquinone 8 -> Menaquinol 8 + Pyruvate | cytosol | 1.1.2.3 | SGF_RS16770 | -
ME2: Malic Enzyme (NADP) | L-malate + NADP+ -> CO2 + NADPH + Pyruvate | cytosol | 1.1.1.40 | SGF_RS09560 | -
PPCr: phosphoenolpyruvate carboxylase, reversible | H+ + Oxaloacetate + phosphate <-> CO2 + H2O + Phosphoenolpyruvate | cytosol | 4.1.1.31 | SGF_RS00090 | -
DHAPT: Dihydroxyacetone phosphotransferase | glycerone + Phosphoenolpyruvate -> Dihydroxyacetone phosphate + Pyruvate | cytosol | 2.7.1.121 | SGF_RS11725 or SGF_RS11725 or SGF_RS11725 or SGF_RS11730 or SGF_RS11725 or SGF_RS11735 | -
MGSA: Methylglyoxal Synthase | Dihydroxyacetone phosphate -> methylglyoxal + phosphate | cytosol | 4.2.3.3 | SGF_RS18410 | -
LGTHL: Lactoylglutathione Lyase | Reduced glutathione + methylglyoxal -> (R)-S-lactoylglutathionate(1-) | cytosol | 4.4.1.5 | SGF_RS14335 | -
GLYOX: Hydroxyacylglutathione Hydrolase | H2O + (R)-S-lactoylglutathionate(1-) -> Reduced glutathione + H+ + D-lactate | cytosol | 3.1.2.6 | SGF_RS14945 | -
D_LACD: D-Lactate dehydrogenase irreversible | 2 Ferricytochrome c + D-lactate -> 2 Ferrocytochrome C + 2 H+ + Pyruvate | cytosol | 1.1.2.4, 1.1.2.5 | SGF_RS20285 or SGF_RS08400 | -
LDH_D2: D-lactate dehydrogenase | D-lactate + Ubiquinone-8 -> Pyruvate + Ubiquinol-8 | cytosol | 1.1.2.4 | SGF_RS20285 or SGF_RS08400 | -

Genes: SGF_RS09600, SGF_RS11540, SGF_RS15725, SGF_RS0124750, SGF_RS18995, SGF_RS02485, SGF_RS18380, SGF_RS00555, SGF_RS20810, SGF_RS07205, SGF_RS11725, SGF_RS11730, SGF_RS11735, SGF_RS20285, SGF_RS08400, SGF_RS14945, SGF_RS20815, SGF_RS14335, SGF_RS16770, SGF_RS09560, SGF_RS18410, SGF_RS00115, SGF_RS06105, SGF_RS01995, SGF_RS18990, SGF_RS01990, SGF_RS00110, SGF_RS06100, SGF_RS20275, SGF_RS01655, SGF_RS00090, SGF_RS02480